Glycine, serine and threonine metabolism in an organism or community that the file does not name
Subsystem of SRR9274835.asm1 (Gibbons-Lab/2021_microbiome_course_data), a genome-scale metabolic model of an organism or community that the file does not name. It holds 9 reactions and 10 genes.
The model file names no subsystems; reactions are grouped by the subsystem or pathway that their identifiers have in BiGG, VMH, KEGG or MetaCyc, so a group may be only a fragment of its pathway.

1. ALAS
   Glycine + H+ + Succinyl-CoA ⇌ 5-Amino-4-oxopentanoate + CO2 + CoA  (cytosol)

2. CHOLD3
   Choline + NADP+ → Betaine aldehyde + H+ + NADPH  (cytosol)
   Genes: k141_327_97 or k141_328_66

3. Betaine-aldehyde dehydrogenase (BETALDHx), EC 1.2.1.8
   Betaine aldehyde + H2O + NAD+ → Glycine betaine + 2 H+ + NADH  (cytosol)
   Genes: k141_327_18

4. L-cysteine (CYS), EC 4.2.1.22, 4.4.1.1
   Hydrogen sulfide + L-Serine ⇌ L-Cysteine + H2O  (cytosol)
   Genes: k141_12_99

5. Glycine-cleavage complex (GCCa), EC 1.4.4.2
   Glycine + H+ + Lipoylprotein S2X → S Aminomethyldihydrolipoylprotein CH6NS2X + CO2  (cytosol)
   Genes: k141_328_117 and k141_381_12

6. 2-Oxobutanoate dehydrogenase, cytosolic (OBDHc)
   2-Oxobutanoate + CoA + NAD+ → CO2 + NADH + Propanoyl-CoA  (cytosol)
   Genes: (k141_238_16 and k141_328_117) or (k141_238_16 and k141_381_307)

7. SERDA
   L-Serine → 2-aminoprop-2-enoate + H2O + H+  (cytosol)
   Genes: k141_381_333

8. APDH
   2-aminoprop-2-enoate + H2O + H+ → Ammonium + Pyruvate  (cytosol)

9. L-serine ammonia-lyase (SER_AL), EC 4.3.1.15, 4.3.1.17, 4.3.1.19
   L-Serine → H+ + Ammonia + Pyruvate  (cytosol)
   Genes: k141_69_91